A KEGG organism pathway
Organism: Ehrlichia chaffeensis Heartland (Prokaryotes > Bacteria > Alphaproteobacteria > Ehrlichia)
Derived from the reference map by orthology, which does not show that the pathway is active here.

Reaction sequence 1:
1. Oxaloacetate + Acetyl-CoA => Citrate. Citrate + CoA <=> Acetyl-CoA + H2O + Oxaloacetate (R00351, EC 2.3.3.1). Catalysed by citrate synthase: gltA (ECHHL_0951).
2. Citrate => Isocitrate. Citrate <=> cis-Aconitate + H2O (R01325, EC 4.2.1.3). Catalysed by aconitate hydratase A / 2-methylisocitrate dehydratase: ECHHL_0135. Then: Isocitrate <=> cis-Aconitate + H2O (R01900, EC 4.2.1.3). Catalysed by aconitate hydratase A / 2-methylisocitrate dehydratase: ECHHL_0135. Alternatively: Citrate <=> Isocitrate (R01324, EC 4.2.1.3). Catalysed by aconitate hydratase A / 2-methylisocitrate dehydratase: ECHHL_0135.
3. Isocitrate => 2-Oxoglutarate. Isocitrate + NADP+ <=> Oxalosuccinate + NADPH + H+ (R01899, EC 1.1.1.42). Catalysed by isocitrate dehydrogenase: icd (ECHHL_0069). Then: Oxalosuccinate <=> 2-Oxoglutarate + CO2 (R00268, EC 1.1.1.42). Catalysed by isocitrate dehydrogenase: icd. Alternatively: Isocitrate + NADP+ <=> 2-Oxoglutarate + CO2 + NADPH + H+ (R00267, EC 1.1.1.42). Catalysed by isocitrate dehydrogenase: icd.

Reaction sequence 2:
1. L-Glutamate => N-Acetyl-L-glutamate. Acetyl-CoA + L-Glutamate <=> CoA + N-Acetyl-L-glutamate (R00259, EC 2.3.1.1). Catalysed by glutamate N-acetyltransferase / amino-acid N-acetyltransferase: argJ (ECHHL_0598).
2. N-Acetyl-L-glutamate => N-Acetyl-L-glutamate 5-phosphate. ATP + N-Acetyl-L-glutamate <=> ADP + N-Acetyl-L-glutamate 5-phosphate (R02649, EC 2.7.2.8). Catalysed by acetylglutamate kinase: argB (ECHHL_0520).
3. N-Acetyl-L-glutamate 5-phosphate => N-Acetyl-L-glutamate 5-semialdehyde. N-Acetyl-L-glutamate 5-semialdehyde + Orthophosphate + NADP+ <=> N-Acetyl-L-glutamate 5-phosphate + NADPH + H+ (R03443, EC 1.2.1.38). Catalysed by N-acetyl-gamma-glutamyl-phosphate reductase: argC (ECHHL_0145).
4. N-Acetyl-L-glutamate 5-semialdehyde => N-Acetylornithine. N-Acetylornithine + 2-Oxoglutarate <=> N-Acetyl-L-glutamate 5-semialdehyde + L-Glutamate (R02283, EC 2.6.1.11). Catalysed by acetylornithine/N-succinyldiaminopimelate aminotransferase: argD (ECHHL_0784).
5. N-Acetylornithine => L-Ornithine. N-Acetylornithine + L-Glutamate <=> L-Ornithine + N-Acetyl-L-glutamate (R02282, EC 2.3.1.35). Catalysed by glutamate N-acetyltransferase / amino-acid N-acetyltransferase: argJ.

Further reactions:
- L-Aspartate => 4-Phospho-L-aspartate. ATP + L-Aspartate <=> ADP + 4-Phospho-L-aspartate (R00480, EC 2.7.2.4). Catalysed by aspartate kinase: ECHHL_0161.
- 4-Phospho-L-aspartate => L-Aspartate 4-semialdehyde. L-Aspartate 4-semialdehyde + Orthophosphate + NADP+ <=> 4-Phospho-L-aspartate + NADPH + H+ (R02291, EC 1.2.1.11). Catalysed by aspartate-semialdehyde dehydrogenase: asd (ECHHL_0016).
- Links 2-Oxoglutarate + L-Phenylalanine and L-Glutamate + Phenylpyruvate. L-Phenylalanine + 2-Oxoglutarate <=> Phenylpyruvate + L-Glutamate (R00694, EC 2.6.1.1). Catalysed by aspartate aminotransferase: ECHHL_0649.
- Links 2-Oxoglutarate + L-Tyrosine and L-Glutamate + 3-(4-Hydroxyphenyl)pyruvate. L-Tyrosine + 2-Oxoglutarate <=> 3-(4-Hydroxyphenyl)pyruvate + L-Glutamate (R00734, EC 2.6.1.1). Catalysed by aspartate aminotransferase: ECHHL_0649.
- 2-Oxoglutarate => Succinyl-CoA. 2-Oxoglutarate + CoA + NAD+ <=> Succinyl-CoA + CO2 + NADH + H+ (R08549, EC 1.2.1.105). Catalysed by 2-oxoglutarate dehydrogenase E1 component: sucA (ECHHL_0736); dihydrolipoyl dehydrogenase: ECHHL_0443, ECHHL_0875; 2-oxoglutarate dehydrogenase E2 component (dihydrolipoamide succinyltransferase): sucB (ECHHL_0109).
- 2-Oxoadipate => Glutaryl-CoA. 2-Oxoadipate + CoA + NAD+ <=> Glutaryl-CoA + CO2 + NADH + H+ (R01933, EC 1.2.1.-). Catalysed by dihydrolipoyl dehydrogenase: ECHHL_0443, ECHHL_0875; 2-oxoglutarate dehydrogenase E2 component (dihydrolipoamide succinyltransferase): sucB.
- Pyruvate => Acetyl-CoA. Pyruvate + CoA + NAD+ <=> Acetyl-CoA + CO2 + NADH + H+ (R00209, EC 1.2.1.104). Catalysed by pyruvate dehydrogenase E1 component subunit alpha: pdhA (ECHHL_0185); pyruvate dehydrogenase E1 component subunit beta: ECHHL_0923; dihydrolipoyl dehydrogenase: ECHHL_0443, ECHHL_0875; pyruvate dehydrogenase E2 component (dihydrolipoyllysine-residue acetyltransferase): ECHHL_0966.
- 3-Methyl-2-oxobutanoic acid => 2-Methylpropanoyl-CoA. 3-Methyl-2-oxobutanoic acid + CoA + NAD+ <=> 2-Methylpropanoyl-CoA + CO2 + NADH + H+ (R01210, EC 1.2.1.25). Catalysed by dihydrolipoyl dehydrogenase: ECHHL_0443, ECHHL_0875.
- (S)-3-Methyl-2-oxopentanoic acid => (S)-2-Methylbutanoyl-CoA. (S)-3-Methyl-2-oxopentanoic acid + CoA + NAD+ <=> (S)-2-Methylbutanoyl-CoA + CO2 + NADH + H+ (R03171, EC 1.2.1.25). Catalysed by dihydrolipoyl dehydrogenase: ECHHL_0443, ECHHL_0875.
- Oxaloacetate <=> L-Aspartate. L-Aspartate + 2-Oxoglutarate <=> Oxaloacetate + L-Glutamate (R00355, EC 2.6.1.1). Catalysed by aspartate aminotransferase: ECHHL_0649.
- 4-Methyl-2-oxopentanoate => 3-Methylbutanoyl-CoA. 4-Methyl-2-oxopentanoate + CoA + NAD+ <=> 3-Methylbutanoyl-CoA + CO2 + NADH + H+ (R01651, EC 1.2.1.25). Catalysed by dihydrolipoyl dehydrogenase: ECHHL_0443, ECHHL_0875.

Name of this pathway: 2-Oxocarboxylic acid metabolism - Ehrlichia chaffeensis Heartland
KEGG pathway echa01210
Class: Pathway map

Modules complete in this genome:
- Ornithine biosynthesis, glutamate => ornithine (M00028)
- Citrate cycle, first carbon oxidation, oxaloacetate => 2-oxoglutarate (M00010)
- Pyruvate oxidation, pyruvate => acetyl-CoA (M00307)
